Thiamine metabolism in an organism or community that the file does not name
Subsystem of SRR9275472.asm1 (Gibbons-Lab/2021_microbiome_course_data), a genome-scale metabolic model of an organism or community that the file does not name. It holds 4 reactions and 2 genes.
The model file names no subsystems; reactions are grouped by the subsystem or pathway that their identifiers have in BiGG, VMH, KEGG or MetaCyc, so a group may be only a fragment of its pathway.

1. 4 amino 5 hydroxymethyl 2 methylpyrimidine synthetase (AHMMPS)
   5-amino-1-(5-phospho-D-ribosyl)imidazole + 2 H+ -> 4-Amino-5-hydroxymethyl-2-methylpyrimidine + Glycolaldehyde + Phosphate  (cytosol)
   Genes: k141_42_70

2. Thiamin phosphatase (THMP), EC 3.1.3.2
   H2O + Thiamin monophosphate -> Phosphate + Thiamin  (cytosol)

3. Thiaminase (TMN), EC 3.5.99.2
   H2O + Thiamin -> 4-Amino-5-hydroxymethyl-2-methylpyrimidine + 4-Methyl-5-(2-hydroxyethyl)-thiazole + H+  (cytosol)

4. Thiazole synthesis from xylulose (THZSN_1)
   L-Cysteine + 1-deoxy-D-xylulose + Oxidized ferredoxin + L-Tyrosine -> 4-Hydroxy-benzyl alcohol + 4-Methyl-5-(2-hydroxyethyl)-thiazole + CO2 + Reduced ferredoxin + H2O + 2 H+ + Ammonium + Pyruvate  (cytosol)
   Genes: k141_69_117